One subsystem of filtered-Reactions.tbl (DriesClose/Validation-PaRMMoSaHN), a genome-scale metabolic model of an organism or community that the file does not name: 3 reactions and 1 gene.

1. ATP:D-glucose 6-phosphotransferase, EC 2.7.1.1, 2.7.1.2
   D-Glucose + ATP → H+ + ADP + D-glucose-6-phosphate  (cytosol)
   Genes: MAHDIM_11645

2. ATP:beta-D-glucose 6-phosphotransferase, EC 2.7.1.1, 2.7.1.2
   beta-D-Glucose + ATP → H+ + ADP + beta-D-Glucose 6-phosphate  (cytosol)
   Genes: MAHDIM_11645

3. ATP:alpha-D-glucose 6-phosphotransferase, EC 2.7.1.1, 2.7.1.2
   ATP + ALPHA-D-GLUCOSE → H+ + ADP + 6-O-phosphonato-alpha-D-glucopyranose  (cytosol)
   Genes: MAHDIM_11645

Subsystem: GDP-glucose biosynthesis